Cardiolipin Biosynthesis CL(18:3(6Z,9Z,12Z)/18:3(9Z,12Z,15Z)/20:3(5Z,8Z,11Z)/20:3(8Z,11Z,14Z)) (SMP0086437, PW087456)

Organism: Caenorhabditis elegans
Category: Metabolite Pathway / Metabolic

Description
Cardiolipin (CL) is an important component of the inner mitochondrial membrane where it constitutes about 20% of the total lipid composition. It is essential for the optimal function of numerous enzymes that are involved in mitochondrial energy metabolism (Wikipedia). Cardiolipin biosynthesis occurs mainly in the mitochondria, but there also exists an alternative synthesis route for CDP-diacylglycerol that takes place in the endoplasmic reticulum. This second route may supplement this pathway. All membrane-localized enzymes are coloured dark green in the image. First, dihydroxyacetone phosphate (or glycerone phosphate) from glycolysis is used by the cytosolic enzyme glycerol-3-phosphate dehydrogenase [NAD(+)] to synthesize sn-glycerol 3-phosphate. Second, the mitochondrial outer membrane enzyme glycerol-3-phosphate acyltransferase esterifies an acyl-group to the sn-1 position of sn-glycerol 3-phosphate to form 1-acyl-sn-glycerol 3-phosphate (lysophosphatidic acid or LPA). Third, the enzyme 1-acyl-sn-glycerol-3-phosphate acyltransferase converts LPA into phosphatidic acid (PA or 1,2-diacyl-sn-glycerol 3-phosphate) by esterifying an acyl-group to the sn-2 position of the glycerol backbone. PA is then transferred to the inner mitochondrial membrane to continue cardiolipin synthesis. Fourth, magnesium-dependent phosphatidate cytidylyltransferase catalyzes the conversion of PA into CDP-diacylglycerol. Fifth, CDP-diacylglycerol--glycerol-3-phosphate 3-phosphatidyltransferase synthesizes phosphatidylglycerophosphate (PGP). Sixth, phosphatidylglycerophosphatase and protein-tyrosine phosphatase dephosphorylates PGP to form phosphatidylglycerol (PG). Last, cardiolipin synthase catalyzes the synthesis of cardiolipin by transferring a phosphatidyl group from a second CDP-diacylglycerol to PG.

Proteins
Probable glycerol-3-phosphate dehydrogenase 2 (gpdh-2, P34517); Probable cardiolipin synthase (CMP-forming) (crls-1, O01916); Uncharacterized protein (F13D11.3, Q19388); CDP-diacylglycerol--glycerol-3-phosphate 3-phosphatidyltransferase (pgs-1, Q9BL79); Phosphatidate cytidylyltransferase (cdgs-1, P53439); Putative 1-acyl-sn-glycerol-3-phosphate acyltransferase acl-1 (acl-1, Q93841); Probable glycerol-3-phosphate acyltransferase, mitochondrial (acl-6, Q22949)

Metabolites
CDP-DG(18:3(6Z,9Z,12Z)/18:3(9Z,12Z,15Z)); CDP-DG(20:3(5Z,8Z,11Z)/20:3(8Z,11Z,14Z)); CL(18:3(6Z,9Z,12Z)/18:3(9Z,12Z,15Z)/20:3(5Z,8Z,11Z)/20:3(8Z,11Z,14Z)); Coenzyme A; Cytidine monophosphate; Cytidine triphosphate; Dihydroxyacetone phosphate; Glycerol 3-phosphate; Hydrogen Ion; LPA(18:3(6Z,9Z,12Z)/0:0); NAD; NADH; PA(18:3(6Z,9Z,12Z)/18:3(9Z,12Z,15Z)); PG(18:3(6Z,9Z,12Z)/18:3(9Z,12Z,15Z)); PGP(18:3(6Z,9Z,12Z)/18:3(9Z,12Z,15Z)); Phosphate; Pyrophosphate; Water; alpha-Linolenoyl-CoA; gamma-Linolenoyl-CoA

Reactions and transport
1. NADH + Dihydroxyacetone phosphate + Hydrogen Ion => NAD + Glycerol 3-phosphate; catalysed by Glycerol-3-phosphate dehydrogenase [NAD(+)], cytoplasmic (gpdh-2)
2. gamma-Linolenoyl-CoA + Glycerol 3-phosphate => Coenzyme A + LPA(18:3(6Z,9Z,12Z)/0:0); catalysed by Probable glycerol-3-phosphate acyltransferase, mitochondrial (acl-6)
3. alpha-Linolenoyl-CoA + LPA(18:3(6Z,9Z,12Z)/0:0) => Coenzyme A + PA(18:3(6Z,9Z,12Z)/18:3(9Z,12Z,15Z)); catalysed by Putative 1-acyl-sn-glycerol-3-phosphate acyltransferase acl-1 (acl-1)
4. Transport: PA(18:3(6Z,9Z,12Z)/18:3(9Z,12Z,15Z)) [Mitochondrial Outer Membrane] => PA(18:3(6Z,9Z,12Z)/18:3(9Z,12Z,15Z)) [Mitochondrial Inner Membrane]
5. Cytidine triphosphate + PA(18:3(6Z,9Z,12Z)/18:3(9Z,12Z,15Z)) => CDP-DG(18:3(6Z,9Z,12Z)/18:3(9Z,12Z,15Z)) + Pyrophosphate; catalysed by Phosphatidate cytidylyltransferase (cdgs-1); EC 2.7.7.41
6. CDP-DG(18:3(6Z,9Z,12Z)/18:3(9Z,12Z,15Z)) + Glycerol 3-phosphate => Cytidine monophosphate + PGP(18:3(6Z,9Z,12Z)/18:3(9Z,12Z,15Z)); catalysed by CDP-diacylglycerol--glycerol-3-phosphate 3-phosphatidyltransferase (pgs-1); EC 2.7.8.5
7. Water + PGP(18:3(6Z,9Z,12Z)/18:3(9Z,12Z,15Z)) => PG(18:3(6Z,9Z,12Z)/18:3(9Z,12Z,15Z)) + Phosphate; catalysed by Uncharacterized protein (F13D11.3)
8. CDP-DG(20:3(5Z,8Z,11Z)/20:3(8Z,11Z,14Z)) + PG(18:3(6Z,9Z,12Z)/18:3(9Z,12Z,15Z)) => Cytidine monophosphate + CL(18:3(6Z,9Z,12Z)/18:3(9Z,12Z,15Z)/20:3(5Z,8Z,11Z)/20:3(8Z,11Z,14Z)); catalysed by Probable cardiolipin synthase (CMP-forming) (crls-1)

Linked pathways
Glycolysis via Dihydroxyacetone phosphate

References
PMID 22409430, PMID 28978773, PMID 26121959, PMID 7906398, PMID 9851916, PMID 24449268